One subsystem of No description (dengxiao01/model_contorl), a genome-scale metabolic model of Chlorobaculum tepidum TLS: 3 reactions and 3 genes.
The model file names no subsystems; reactions are grouped by the subsystem or pathway that their identifiers have in BiGG, VMH, KEGG or MetaCyc, so a group may be only a fragment of its pathway.

- dimethylallyl diphosphate ⇌ isopentenyl diphosphate in the generic compartment 1. mnxr100796 (EC 5.3.3.2), encoded by fni;CT0257. Rhea 23284, 23285; KEGG R01123; MetaNetX MNXR100796.
- CTP + H(+) + 2-C-methyl-D-erythritol 4-phosphate ⇌ diphosphate + 4-CDP-2-C-methyl-D-erythritol in the generic compartment 1. mnxr153215 (EC 2.7.7.60), encoded by ispD;CT1317. Rhea 13429, 13430; KEGG R05633; MetaNetX MNXR153215.
- CMP + 2-C-methyl-D-erythritol 2,4-cyclic diphosphate ⇌ 4-CDP-2-C-methyl-D-erythritol 2-phosphate in the generic compartment 1. mnxr188381 (EC 4.6.1.12), encoded by ispF;CT1601. Rhea 23864, 23865; KEGG R05637; MetaNetX MNXR188381.

Subsystem: Biosynthesis of steroids